One subsystem of Path2Models BMID000000142662, a genome-scale metabolic model of Corynebacterium pseudotuberculosis (strain I19): 41 reactions and 42 genes.
The model assigns no subsystems; reactions are grouped by the KEGG pathway of their KEGG reaction, so a group may be only a fragment of its pathway. Arrows are two-way because the pipeline did not curate directions.

- UDP + ADP ⇌ ATP + UMP(2-) in the intracellular. ATP:UMP phosphotransferase (EC 2.7.4.14, 2.7.4.22, 2.7.4.25, 2.7.4.4), encoded by CpI19_1312 or CpI19_0980.
- uracil + 5-phosphoribosyl diphosphate ⇌ diphosphate(3-) + UMP(2-) in the intracellular. UMP:diphosphate phospho-alpha-D-ribosyltransferase (EC 2.4.2.9), encoded by CpI19_0471 or CpI19_1138.
- orotate + 5-phosphoribosyl diphosphate ⇌ diphosphate(3-) + orotidine 5'-phosphate(3-) in the intracellular. Orotidine-5'-phosphate:diphosphate phospho-alpha-D-ribosyl-transferase (EC 2.4.2.10), encoded by CpI19_1874.
- H(+) + orotidine 5'-phosphate(3-) ⇌ CO(2) + UMP(2-) in the intracellular. orotidine-5'-phosphate carboxy-lyase (UMP-forming) (EC 4.1.1.23), encoded by CpI19_1133.
- H(+) + diphosphate(3-) + UMP(2-) ⇌ UTP (3-) + H2O in the intracellular. Uridine triphosphate pyrophosphohydrolase (EC 3.1.3.31, 3.1.4.1, 3.6.1.19, 3.6.1.23, 3.6.1.8, 3.6.1.9), encoded by CpI19_0710 or CpI19_1664.
- diphosphate(3-) + A 3'-phosphopolynucleotide ⇌ UTP (3-) + A 3'-phosphopolynucleotide in the intracellular. UTP:RNA uridylyltransferase (EC 2.7.7.48, 2.7.7.52, 2.7.7.6), encoded by CpI19_0325 or CpI19_0326 or CpI19_0395 or CpI19_1129.
- UDP + A 3'-phosphopolynucleotide ⇌ A 3'-phosphopolynucleotide + phosphate in the intracellular. polyribonucleotide:phosphate uridylyltransferase (EC 2.7.7.8), encoded by CpI19_1272.
- A 3'-phosphopolynucleotide + CTP(3-) ⇌ diphosphate(3-) + A 3'-phosphopolynucleotide in the intracellular. CTP:RNA cytidylyltransferase (DNA-directed) (EC 2.7.7.48, 2.7.7.6), encoded by CpI19_0325 or CpI19_0326 or CpI19_0395 or CpI19_1129.
- CDP + A 3'-phosphopolynucleotide ⇌ A 3'-phosphopolynucleotide + phosphate in the intracellular. polyribonucleotide:phosphate cytidylyltransferase (EC 2.7.7.8), encoded by CpI19_1272.
- diphosphate(3-) + DNA ⇌ dCTP(3-) + DNA in the intracellular. Deoxycytidine triphosphate:DNA deoxynucleotidyltransferase (DNA-directed) (EC 2.7.7.7), encoded by CpI19_0003 or CpI19_0146 or CpI19_0158 or CpI19_0230 or CpI19_0867 or CpI19_0900 or CpI19_0931 or CpI19_1370 or CpI19_1378 or CpI19_1578.
- thioredoxin + CTP(3-) ⇌ thioredoxin disulfide + H2O + dCTP(3-) in the intracellular. 2'-Deoxyuridine 5'-triphosphate:oxydized-thioredoxin 2'-oxidoreductase (EC 1.17.4.2), encoded by CpI19_0335.
- H(+) + ATP + dCDP ⇌ dCTP(3-) + ADP in the intracellular. ATP:dCDP phosphotransferase (EC 2.7.4.6), encoded by CpI19_1596.
- H(+) + H2O + dCTP(3-) ⇌ NH4(+) + dUTP(3-) in the intracellular. dCTP aminohydrolase (EC 3.5.4.13, 3.5.4.14), encoded by CpI19_1946.
- thioredoxin disulfide + H2O + dUTP(3-) ⇌ UTP (3-) + thioredoxin in the intracellular. 2'-Deoxyuridine 5'-triphosphate:oxydized-thioredoxin 2'-oxidoreductase (EC 1.17.4.2), encoded by CpI19_0335.
- thioredoxin + UDP ⇌ thioredoxin disulfide + H2O + dUDP in the intracellular. 2'-Deoxyuridine 5'-diphosphate:oxidized-thioredoxin 2'-oxidoreductase (EC 1.17.4.1), encoded by CpI19_1681 or CpI19_1684 or CpI19_1734.
- H(+) + ATP + dUDP ⇌ dUTP(3-) + ADP in the intracellular. ATP:dUDP phosphotransferase (EC 2.7.4.6), encoded by CpI19_1596.
- H2O + dUTP(3-) ⇌ H(+) + diphosphate(3-) + dUMP in the intracellular. dUTP nucleotidohydrolase (EC 3.6.1.19, 3.6.1.23), encoded by CpI19_1206 or CpI19_0710 or CpI19_1664.
- H(+) + (6R)-5,10-methylenetetrahydrofolate + dUMP + NADPH ⇌ dTMP + NADP(+) + (6S)-5,6,7,8-tetrahydrofolate in the intracellular. 5,10-methylenetetrahydrofolate,NADPH:dUMP C-methyltransferase (EC 2.1.1.148), encoded by CpI19_1270.
- (6R)-5,10-methylenetetrahydrofolate + dUMP ⇌ dTMP + dihydrofolate(2-) in the intracellular. 5,10-Methylenetetrahydrofolate:dUMP C-methyltransferase (EC 2.1.1.45), encoded by CpI19_0631.
- dTDP + ADP ⇌ dTMP + ATP in the intracellular. ATP:dTMP phosphotransferase (EC 2.7.4.12, 2.7.4.9), encoded by CpI19_0517.
- H(+) + thioredoxin disulfide + NADPH ⇌ thioredoxin + NADP(+) in the intracellular. NADPH:oxidized-thioredoxin oxidoreductase (EC 1.6.4.5, 1.8.1.9), encoded by CpI19_2114.
- thioredoxin + CDP ⇌ thioredoxin disulfide + H2O + dCDP in the intracellular. 2'-Deoxycytidine diphosphate:oxidized-thioredoxin 2'-oxidoreductase (EC 1.17.4.1), encoded by CpI19_1681 or CpI19_1684 or CpI19_1734.
- dCDP + ADP ⇌ dCMP(2-) + ATP in the intracellular. ATP:dCMP phosphotransferase (EC 2.7.4.14, 2.7.4.25, 2.7.4.-), encoded by CpI19_0980.
- H2O + dCDP ⇌ H(+) + dCMP(2-) + phosphate in the intracellular. dCDP nucleotidohydrolase (EC 3.6.1.12, 3.6.1.15, 3.6.1.19, 3.6.1.6, 3.6.1.9), encoded by CpI19_0980.
- dUDP + ADP ⇌ dUMP + ATP in the intracellular. ATP:dUMP phosphotransferase (EC 2.7.4.14, 2.7.4.22, 2.7.4.25, 2.7.4.4, 2.7.4.9, 2.7.4.-), encoded by CpI19_0517.
- diphosphate(3-) + DNA ⇌ dTTP(3-) + DNA in the intracellular. deoxythymidine triphosphate:DNA deoxynucleotidyltransferase (DNA-directed) (EC 2.7.7.7), encoded by CpI19_0003 or CpI19_0146 or CpI19_0158 or CpI19_0230 or CpI19_0867 or CpI19_0900 or CpI19_0931 or CpI19_1370 or CpI19_1378 or CpI19_1578.
- H(+) + dTDP + ATP ⇌ dTTP(3-) + ADP in the intracellular. ATP:dTDP phosphotransferase (EC 2.7.4.6), encoded by CpI19_1596.
- H(+) + UDP + ATP ⇌ UTP (3-) + ADP in the intracellular. ATP:UDP phosphotransferase (EC 2.7.4.6), encoded by CpI19_1596.
- H(+) + H2O + CTP(3-) ⇌ UTP (3-) + NH4(+) in the intracellular. CTP aminohydrolase (EC 3.5.4.13), encoded by CpI19_1946.
- H(+) + H2O + cytidine ⇌ NH4(+) + uridine in the intracellular. Cytidine aminohydrolase (EC 3.5.4.5), encoded by CpI19_2004.
- H(+) + H2O + 2'-deoxycytidine ⇌ NH4(+) + 2'-deoxyuridine in the intracellular. Deoxycytidine aminohydrolase (EC 3.5.4.14, 3.5.4.5), encoded by CpI19_2004.
- 2'-deoxyuridine + phosphate ⇌ uracil + 2-deoxy-alpha-D-ribose 1-phosphate(2-) in the intracellular. deoxyuridine:orthophosphate 2-deoxy-D-ribosyltransferase (EC 2.4.2.1, 2.4.2.2, 2.4.2.23, 2.4.2.4), encoded by CpI19_0162 or CpI19_2005.
- thymidine + phosphate ⇌ thymine + 2-deoxy-alpha-D-ribose 1-phosphate(2-) in the intracellular. thymidine:phosphate deoxy-alpha-D-ribosyltransferase (EC 2.4.2.2, 2.4.2.4), encoded by CpI19_2005.
- H2O + 2 ATP + L-glutamine zwitterion + bicarbonate ⇌ 2 H(+) + carbamoyl phosphate(2-) + 2 ADP + L-glutamate + phosphate in the intracellular. hydrogen-carbonate:L-glutamine amido-ligase (ADP-forming, carbamate-phosphorylating) (EC 6.3.5.5), encoded by CpI19_1134 or CpI19_1135.
- H(+) + N-carbamoyl-L-aspartate(2-) + phosphate ⇌ carbamoyl phosphate(2-) + L-aspartate(1-) in the intracellular. carbamoyl-phosphate:L-aspartate carbamoyltransferase (EC 2.1.3.2), encoded by CpI19_1137.
- orotate + succinate(2-) ⇌ (S)-dihydroorotate + fumarate(2-) in the intracellular. (S)-dihydroorotate:fumarate oxidoreductase (EC 1.3.98.1), encoded by CpI19_1058.
- H2O + (S)-dihydroorotate ⇌ H(+) + N-carbamoyl-L-aspartate(2-) in the intracellular. (S)-dihydroorotate amidohydrolase (EC 3.5.2.3), encoded by CpI19_1136.
- orotate + a quinol ⇌ a quinone + (S)-dihydroorotate in the intracellular. (S)-dihydroorotate:quinone oxidoreductase (EC 1.3.5.2), encoded by CpI19_1058.
- H(+) + NADH(2-) + orotate ⇌ (S)-dihydroorotate + NAD(+) in the intracellular. (S)-dihydroorotate:NAD+ oxidoreductase (EC 1.3.1.14, 1.3.3.2, 1.3.99.11), encoded by CpI19_1058.
- H(+) + CDP + ATP ⇌ CTP(3-) + ADP in the intracellular. ATP:CDP phosphotransferase (EC 2.7.4.3, 2.7.4.6), encoded by CpI19_1596.
- CDP + ADP ⇌ ATP + CMP in the intracellular. ATP:CMP phosphotransferase (EC 2.7.4.14, 2.7.4.25, 2.7.4.3), encoded by CpI19_0980.

Subsystem: Pyrimidine metabolism